De Novo Triacylglycerol Biosynthesis TG(22:1(13Z)/20:1(11Z)/20:5(5Z,8Z,11Z,14Z,17Z)) (PW174056)

Organism: Rattus norvegicus
Category: Metabolic
Propagated by homology from PW024439

Reactions among these elements:
1. Dihydroxyacetone phosphate + NADH => Glycerol 3-phosphate + NAD; catalysed by Glycerol-3-phosphate dehydrogenase [NAD(+)], cytoplasmic
2. Erucoyl-CoA + Glycerol 3-phosphate => Coenzyme A + LysoPA(22:1(13Z)/0:0); catalysed by Glycerol-3-phosphate acyltransferase (Gpat2)
3. LysoPA(22:1(13Z)/0:0) + Gondoyl-CoA => Coenzyme A + PA(22:1(13Z)/20:1(11Z)); catalysed by 1-Acyl-sn-glycerol-3-phosphate acyltransferase
4. PA(22:1(13Z)/20:1(11Z)) + Water => DG(22:1(13Z)/20:1(11Z)/0:0) + Phosphate; catalysed by Phosphatidate phosphatase
5. DG(22:1(13Z)/20:1(11Z)/0:0) + Eicosapentaenoyl-CoA => TG(22:1(13Z)/20:1(11Z)/20:5(5Z,8Z,11Z,14Z,17Z)) + Coenzyme A; catalysed by Diacylglycerol O-acyltransferase

Proteins:
Glycerol-3-phosphate dehydrogenase [NAD(+)], cytoplasmic (Gpd1, Q5I0F4)

Metabolites:
Coenzyme A; DG(22:1(13Z)/20:1(11Z)/0:0); Dihydroxyacetone phosphate; Eicosapentaenoyl-CoA; Erucoyl-CoA; Glycerol 3-phosphate; Gondoyl-CoA; Hydrogen Ion; LysoPA(22:1(13Z)/0:0); NAD; NADH; PA(22:1(13Z)/20:1(11Z)); Phosphate; TG(22:1(13Z)/20:1(11Z)/20:5(5Z,8Z,11Z,14Z,17Z)); Water

Description:
A triglyceride (TG, triacylglycerol, TAG, or triacylglyceride) is an ester derived from glycerol and three fatty acids. Triglycerides are the main constituents of body fat in humans and other animals, as well as vegetable fat. They are also present in the blood to enable the bidirectional transference of adipose fat and blood glucose from the liver, and are a major component of human skin oils. (Wikipedia) De novo biosynthesis of triglycerides is also known as the phosphatidic acid pathway, and it is mainly associated with the liver and adipose tissue. All membrane-localized enzymes are coloured dark green in the image. First, dihydroxyacetone phosphate (or glycerone phosphate) from glycolysis is used by the cytosolic enzyme glycerol-3-phosphate dehydrogenase [NAD(+)] to synthesize sn-glycerol 3-phosphate. Second, the mitochondrial outer membrane enzyme glycerol-3-phosphate acyltransferase esterifies an acyl-group to the sn-1 position of sn-glycerol 3-phosphate to form 1-acyl-sn-glycerol 3-phosphate (lysophosphatidic acid or LPA). The next three steps are localized to the endoplasmic reticulum membrane. The enzyme 1-acyl-sn-glycerol-3-phosphate acyltransferase converts LPA into phosphatidic acid (1,2-diacyl-sn-glycerol 3-phosphate) by esterifying an acyl-group to the sn-2 position of the glycerol backbone. Next, magnesium-dependent phosphatidate phosphatase catalyzes the conversion of phosphatidic acid into diacylglycerol. Last, the enzyme diacylglycerol O-acyltransferase synthesizes triacylglycerol from diacylglycerol and a fatty acyl-CoA.